Purine metabolism in an organism or community that the file does not name
Subsystem of BbovisT2Bo (maureencarey/paradigm), a genome-scale metabolic model of an organism or community that the file does not name. It holds 6 reactions and 6 genes.
The model file names no subsystems; reactions are grouped by the subsystem or pathway that their identifiers have in BiGG, VMH, KEGG or MetaCyc, so a group may be only a fragment of its pathway.

1. Nucleoside diphosphate kinase  ATPIDP, EC 2.7.4.6
   ATP + IDP => ADP + ITP  (cytosol)
   Genes: BBOV_III005290-t26_1-p1
   Rhea 30348, 30349; KEGG R00722; MetaNetX MNXR101941

2. DGTP:pyruvate 2-O-phosphotransferase, cytosol, EC 2.7.1.40
   DGDP + H+ + Phosphoenolpyruvate => DGTP + Pyruvate  (cytosol)
   Genes: BBOV_III007000-t26_1-p1
   Rhea 30791, 30794; KEGG R01858; MetaNetX MNXR95613

3. Guanylate cyclase, EC 4.6.1.2, 4.6.1.1
   GTP => 3',5'-Cyclic GMP + H+ + Diphosphate  (cytosol)
   Genes: BBOV_I000770-t26_1-p1 or BBOV_IV007360-t26_1-p1
   Rhea 13667, 13666; KEGG R00434; MetaNetX MNXR100463

4. Guanosine 3',5'-cyclic phosphate 5'-nucleotidohydrolase, EC 3.1.4.35, 3.1.4.17
   3',5'-Cyclic GMP + H2O => GMP  (cytosol)
   Genes: BBOV_IV010070-t26_1-p1
   Rhea 16959, 16960; KEGG R01234; MetaNetX MNXR100078

5. GMP-5'-nucleotidase, EC 3.1.3.5
   GMP + H2O => Guanosine + H+ + Phosphate  (cytosol)
   Genes: BBOV_III010070-t26_1-p1
   Rhea 27715, 27714; KEGG R01227; MetaNetX MNXR100381

6. DATP:pyruvate O2-phosphotransferase Purine metabolism EC:2.7.1.40
   DADP + H+ + Phosphoenolpyruvate => DATP + Pyruvate  (cytosol)
   Rhea 30730, 30728; KEGG R01138; MetaNetX MNXR97145

Genes: BBOV_IV010070-t26_1-p1, BBOV_III010070-t26_1-p1, BBOV_III005290-t26_1-p1, BBOV_III007000-t26_1-p1, BBOV_I000770-t26_1-p1, BBOV_IV007360-t26_1-p1